Starch and sucrose metabolism in Megamonas hypermegale ART12/1
Subsystem of 657316.3 (emmamglass/PATHGENN), a genome-scale metabolic model of Megamonas hypermegale ART12/1. It holds 16 reactions and 29 genes.
The model file names no subsystems; reactions are grouped by the subsystem or pathway that their identifiers have in BiGG, VMH, KEGG or MetaCyc, so a group may be only a fragment of its pathway.
Gene identifiers with a prefix, such as noa:BKM31_32915, appear to be sequence matches in KEGG and can belong to other species.

1. D-Glucoside glucohydrolase (rxn06403_c), EC 3.2.1.21
   D-Glucoside + H2O ⇌ ROH + D-Glucose  (cytosol)
   Genes: noa:BKM31_32915 or now:GBF35_11770

2. Cellobiose Glucohydrolase (rxn33580_c), EC 3.2.1.21
   CELB + H2O ⇌ 2 beta-D-Glucose  (cytosol)
   Genes: noa:BKM31_32915 or now:GBF35_11770

3. Isomaltose 6-alpha-D-glucanohydrolase (rxn15233_c), EC 3.2.1.10
   Brachiose + H2O ⇌ beta-D-Glucose + ALPHA-D-GLUCOSE  (cytosol)
   Genes: cbe:Cbei_0735

4. Alpha,Alpha-Trehalose-6-Phosphate Phosphoglucohydrolase (rxn15073_c), EC 3.2.1.122
   Trehalose 6-phosphate + H2O ⇌ ALPHA-D-GLUCOSE + 6-O-phosphonato-alpha-D-glucopyranose  (cytosol)
   Genes: cbl:CLK_1441 or mfun:GXM21_08420 or mhg:MHY_25770

5. R06088 (rxn28256_c), EC 3.2.1.20, 3.2.1.26, 3.2.1.48
   H2O + Sucrose ⇌ FRUCTOSE + ALPHA-D-GLUCOSE  (cytosol)
   Genes: mfun:GXM21_06000 or bsun:A4G13_00765 or mhg:MHY_24640 or mhg:MHY_03380 or mfun:GXM21_06020

6. Maltose-6'-phosphate 6-phosphoglucohydrolase (rxn15075_c), EC 3.2.1.122
   H2O + maltose-6-phosphate ⇌ ALPHA-D-GLUCOSE + 6-O-phosphonato-alpha-D-glucopyranose  (cytosol)
   Genes: mfun:GXM21_08420 or mhg:MHY_25770

7. maltose glucohydrolase (rxn32595_c), EC 3.2.1.20
   H2O + Maltose ⇌ 2 ALPHA-D-GLUCOSE  (cytosol)
   Genes: mhg:MHY_03380

8. Hexokinase (rxn38344_c), EC 2.7.1.1, 2.7.1.4
   ATP + FRUCTOSE ⇌ ADP + H+ + 6-O-phosphonato-beta-D-fructofuranose  (cytosol)
   Genes: mhg:MHY_04720

9. 1,4-alpha-D-Glucan:orthophosphate alpha-D-glucosyltransferase (rxn31426_c), EC 2.4.1.1
   Glucose-1-phosphate + Amylose ⇌ Starch + Phosphate  (cytosol)
   Genes: pfu:PF1108 or mhg:MHY_02300 or mhg:MHY_25850 or mfun:GXM21_11150

10. beta-D-Glucose 1-phosphate 1,6-phosphomutase (rxn01967_c), EC 5.4.2.6
   beta-D-Glucose 1-phosphate ⇌ beta-D-Glucose 6-phosphate  (cytosol)
   Genes: mhg:MHY_01820 or fbu:UJ101_01682 or psac:PSM36_0651 or aarg:Aargi30884_05980

11. Adenosine Diphosphate Glucose Pyrophosphorylase (rxn19776_c), EC 2.7.7.27
   ATP + Glucose-1-phosphate → ADPglucose + PPi  (cytosol)
   Genes: mhg:MHY_02370 or mhg:MHY_02380

12. R06212 (rxn15604_c), EC 2.7.1.69
   Sucrose + Protein N-pros-phosphohistidine ⇌ 6-Phosphosucrose + Protein histidine  (cytosol)
   Genes: mhg:MHY_15750 or gel:IB49_09765 or sele:ADJ74_00890

13. Beta-Fructofuranosidase (rxn30018_c), EC 3.2.1.26
   6-Phosphosucrose + H2O ⇌ D-glucose-6-phosphate + D-Fructose  (cytosol)
   Genes: mfun:GXM21_06000 or mfun:GXM21_06020

14. Protein-N(pai)-phosphohistidine:sugar N(pai)-phosphotransferase (rxn15449_c), EC 2.7.1.69
   Maltose + Protein N-pros-phosphohistidine ⇌ maltose-6-phosphate + Protein histidine  (cytosol)
   Genes: mfun:GXM21_08415 or mhg:MHY_23680 or mhg:MHY_25800

15. rxn11965 (rxn11965_c), EC 2.7.1.69
   TRHL + Protein N-pros-phosphohistidine ⇌ Trehalose 6-phosphate + Protein histidine  (cytosol)
   Genes: mhg:MHY_23680

16. UDP glucuronic epimerase (rxn38824_c), EC 5.1.3.6
   UDPglucuronate ⇌ UDPgalacturonate  (cytosol)
   Genes: deo:CAY53_10930